Tyrosine metabolism in Campylobacter coli 1148
Subsystem of AGORA2 Campylobacter coli 1148, a genome-scale metabolic model of Campylobacter coli 1148, version 2.01. It holds 7 reactions and 10 genes.

- 3,4-Dihydroxymandelaldehyde + proton + Nicotinamide adenine dinucleotide - reduced <-> 3,4-Dihydroxyphenylethyleneglycol + Nicotinamide adenine dinucleotide in the cytosol. 3, 4-Dihydroxyphenylethyleneglycol:NAD+ Oxidoreductase (EC 1.1.1.1), encoded by CCO25_RS06370 or WP_002799274.1.
- 2,4-Dihydroxyhept-2-enedioate -> Pyruvate + Succinic semialdehyde in the cytosol. 2,4-dihydroxyhept-2-ene-1,7-dioic acid aldolase (EC 4.1.2.52), encoded by WP_002808658.1.
- L-Arogenate + Nicotinamide adenine dinucleotide <-> Carbon dioxide + Nicotinamide adenine dinucleotide - reduced + L-tyrosine in the cytosol. Arogenate dehydrogenase (NAD+) (EC 1.3.1.43), encoded by 887292.3.1375_24.peg.
- S-Adenosyl-L-methionine + Nicotinamide adenine dinucleotide phosphate - reduced + L-tyrosine <-> 5-Deoxyadenosine + proton + Iminoglycine + L-methionine + Nicotinamide adenine dinucleotide phosphate + p-Cresol in the cytosol. 2-iminoacetate synthase, encoded by 887292.3.893.peg.
- 2-Oxoglutarate + L-tyrosine <-> 3-(4-hydroxyphenyl)pyruvate + L-glutamate in the cytosol. Tyrosine Transaminase (EC 2.6.1.1, 2.6.1.5, 2.6.1.57, 2.6.1.9), encoded by 887292.3.1006_21.peg or 887292.3.1279_17_20.peg or 887292.3.1279_17_20.peg or 887292.3.1545_21.peg.
- Nicotinamide adenine dinucleotide + Prephenate -> 3-(4-hydroxyphenyl)pyruvate + Carbon dioxide + Nicotinamide adenine dinucleotide - reduced in the cytosol. prephenate dehydrogenase (EC 1.3.1.12), encoded by 887292.3.1375_24.peg.
- Nicotinamide adenine dinucleotide phosphate + Prephenate -> 3-(4-hydroxyphenyl)pyruvate + Carbon dioxide + Nicotinamide adenine dinucleotide phosphate - reduced in the cytosol. PrephenateNADP+ oxidoreductase(decarboxylating) (EC 1.3.1.13), encoded by CCO25_RS01945 or WP_002805442.1.